seed:Heme and Siroheme Biosynthesis in Escherichia coli K-12
Subsystem of Escherichia coli str. K-12 substr. MG1655 (brsynth/rpExtractSink), a genome-scale metabolic model of Escherichia coli K-12. It holds 13 reactions and 12 genes.
The model file names no subsystems; reactions are grouped by the subsystem or pathway that their identifiers have in BiGG, VMH, KEGG or MetaCyc, so a group may be only a fragment of its pathway.

1. R1D4F4F2, EC 1.2.1.70
   H(+) + NADPH + Glu-tRNA(Glu) → (S)-4-amino-5-oxopentanoate + NADP(+) + tRNA(Glu)  (cytoplasm)
   Genes: HEM1_ECOLI
   KEGG R04109; MetaNetX MNXR100294

2. R8B9B0F03, EC 5.4.3.8
   (S)-4-amino-5-oxopentanoate ⇌ 5-aminolevulinate  (cytoplasm)
   Genes: GSA_ECOLI
   Rhea 14265, 14266; KEGG R02272; MetaNetX MNXR99850

3. RBC32739D, EC 4.2.1.24
   2 5-aminolevulinate → H(+) + 2 H2O + porphobilinogen  (cytoplasm)
   Genes: HEM2_ECOLI
   Rhea 24064, 24065; KEGG R00036; MetaNetX MNXR103095

4. R1F7067FD, EC 2.5.1.61, 4.3.1.8
   H2O + 4 porphobilinogen → 4 NH4(+) + preuroporphyrinogen(8-)  (cytoplasm)
   Genes: HEM3_ECOLI
   Rhea 13185, 13186; KEGG R00084; MetaNetX MNXR100658

5. R40D1D1F, EC 4.2.1.75
   preuroporphyrinogen(8-) → H2O + uroporphyrinogen III  (cytoplasm)
   Genes: HEM4_ECOLI
   Rhea 18965, 18966; KEGG R03165; MetaNetX MNXR105139

6. R4799A1CC, EC 4.1.1.37
   4 H(+) + uroporphyrinogen III → 4 CO2 + coproporphyrinogen III  (cytoplasm)
   Genes: DCUP_ECOLI
   Rhea 19865, 19866; KEGG R03197; MetaNetX MNXR105140

7. R8C29940F, EC 1.3.98.3, 1.3.99.22
   2 S-adenosyl-L-methionine + coproporphyrinogen III → 2 CO2 + 2 5'-deoxyadenosine + protoporphyrinogen IX + 2 L-methionine  (cytoplasm)
   Genes: HEMN_ECOLI
   Rhea 15425, 15426; KEGG R06895; MetaNetX MNXR96881

8. R585D4905, EC 1.3.3.4
   2 protoporphyrinogen IX + 3 O2 → 6 H2O + 2 protoporphyrin IX  (cytoplasm)
   Genes: HEMG_ECOLI
   MetaNetX MNXR103128

9. RE7CA1416, EC 1.3.3.3
   2 H(+) + O2 + coproporphyrinogen III → 2 CO2 + 2 H2O + protoporphyrinogen IX  (cytoplasm)
   Genes: HEM6_ECOLI
   Rhea 18257, 18258; KEGG R03220; MetaNetX MNXR96880

10. RC2158FA0, EC 2.1.1.107
   2 S-adenosyl-L-methionine + uroporphyrinogen III → H(+) + 2 S-adenosyl-L-homocysteine + precorrin-2  (cytoplasm)
   Genes: CYSG_ECOLI or HEMX_ECOLI
   Rhea 32459, 32460; KEGG R03194; MetaNetX MNXR105137

11. RC5502FE5, EC 1.3.1.76
   precorrin-2 + NAD(+) → 2 H(+) + NADH + sirohydrochlorin  (cytoplasm)
   Genes: CYSG_ECOLI
   Rhea 15613, 15614; KEGG R03947; MetaNetX MNXR104373

12. RA52020E4, EC 4.99.1.4
   Fe(2+) + sirohydrochlorin → 2 H(+) + siroheme  (cytoplasm)
   Genes: CYSG_ECOLI
   Rhea 24360, 24361; KEGG R02864; MetaNetX MNXR104375

13. RB9D38C7E, EC 6.1.1.17, 6.1.1.24
   ATP + L-glutamate + tRNA(Glu) → diphosphate + AMP + Glu-tRNA(Glu)  (cytoplasm)
   Genes: SYE_ECOLI
   KEGG R05578; MetaNetX MNXR100295

Genes: HEM1_ECOLI, HEM3_ECOLI, HEM4_ECOLI, DCUP_ECOLI, HEMG_ECOLI, GSA_ECOLI, HEMN_ECOLI, CYSG_ECOLI, SYE_ECOLI, HEM2_ECOLI, HEMX_ECOLI, HEM6_ECOLI